Histidine metabolism in Gardnerella vaginalis ATCC 14019
Subsystem of KBase model GCF_000159155.2, a genome-scale metabolic model of Gardnerella vaginalis ATCC 14019. It holds 9 reactions and 1 gene.
The model file names no subsystems; reactions are grouped by the subsystem or pathway that their identifiers have in BiGG, VMH, KEGG or MetaCyc, so a group may be only a fragment of its pathway.

reaction | equation | compartment | EC | gene rule | PMID
rxn02320_c0: 5-Amino-2-oxopentanoate:2-oxoglutarate aminotransferase | 2-Oxoglutarate + L-histidinol-phosphate <=> L-Glutamate + imidazole acetol-phosphate | cytosol | 2.6.1.9 | HMPREF0421_21299 | -
rxn00789_c0: 1-(5-phospho-D-ribosyl)-ATP:diphosphate phospho-alpha-D-ribosyl-transferase | ATP + PRPP => PPi + H+ + Phosphoribosyl-ATP | cytosol | 2.4.2.17 | - | -
rxn02834_c0: Phosphoribosyl-ATP pyrophosphohydrolase | H2O + Phosphoribosyl-ATP => PPi + 2 H+ + Phosphoribosyl-AMP | cytosol | 3.6.1.31 | - | -
rxn02835_c0: 1-(5-phospho-D-ribosyl)-AMP 1,6-hydrolase | H2O + Phosphoribosyl-AMP => phosphoribosylformiminoaicar-phosphate | cytosol | 3.5.4.19 | - | -
rxn03175_c0: N-(5'-Phospho-D-ribosylformimino)-5-amino-1- (5''-phospho-D-ribosyl)-4-imidazolecarboxamide ketol-isomerase | H+ + phosphoribosylformiminoaicar-phosphate => phosphoribulosylformimino-AICAR-phosphate | cytosol | 5.3.1.16 | - | -
rxn03135_c0: Imidazole-glycerol-3-phosphate synthase | L-Glutamine + phosphoribulosylformimino-AICAR-phosphate => L-Glutamate + 2 H+ + D-erythro-imidazol-glycerol-phosphate + AICAR | cytosol | 2.4.2.-, 4.1.3.-, 4.3.2.10 | - | -
rxn02473_c0: D-erythro-1-(Imidazol-4-yl)glycerol 3-phosphate hydro-lyase | D-erythro-imidazol-glycerol-phosphate => H2O + imidazole acetol-phosphate | cytosol | 4.2.1.19 | - | -
rxn02160_c0: L-Histidinol-phosphate phosphohydrolase | H2O + L-histidinol-phosphate => Phosphate + L-Histidinol | cytosol | 3.1.3.15 | - | -
rxn00859_c0: L-Histidinol:NAD+ oxidoreductase | H2O + 2 NAD + L-Histidinol => 2 NADH + 3 H+ + L-Histidine | cytosol | 1.1.1.23 | - | -